Vitamin B6 metabolism in Actinomyces massiliensis 4401292
Subsystem of AGORA2 Actinomyces massiliensis 4401292, a genome-scale metabolic model of Actinomyces massiliensis 4401292, version 2.01. It holds 4 reactions and 5 genes.

1. Erythrose 4-phosphate dehydrogenase, EC 1.2.1.72
   D-Erythrose 4-phosphate + Water + Nicotinamide adenine dinucleotide <=> 4-Phospho-D-erythronate + 2 proton + Nicotinamide adenine dinucleotide - reduced  (cytosol)
   Genes: W5W_RS0109980

2. Pyridoxine biosynthesis glutamine amidotransferase, EC 2.4.2.-
   Glyceraldehyde 3-phosphate + L-glutamine + D-ribulose 5-phosphate(2-) => L-glutamate + 3 Water + proton + hydrogenphosphate + Pyridoxal 5-phosphate  (cytosol)
   Genes: W5W_RS0110070 or W5W_RS0110075

3. O-Phospho-4-hydroxy-L-threonine:2-oxoglutarate aminotransferase, EC 2.6.1.52
   L-glutamate + 2-Oxo-3-hydroxy-4-phosphobutanoate <=> 2-Oxoglutarate + O-Phospho-4-hydroxy-L-threonine  (cytosol)
   Genes: W5W_RS0102540

4. 4-Hydroxy-L-threonine synthase, EC 4.2.3.1
   Water + O-Phospho-4-hydroxy-L-threonine => 4-Hydroxy-L-threonine + hydrogenphosphate  (cytosol)
   Genes: W5W_RS0102505

Genes: W5W_RS0102505, W5W_RS0109980, W5W_RS0102540, W5W_RS0110070, W5W_RS0110075